Cyanoamino acid metabolism - Neisseria meningitidis NZ-05/33 (serogroup B)
KEGG pathway nmz00460
Organism: Neisseria meningitidis NZ-05/33 (serogroup B) (Prokaryotes > Bacteria > Betaproteobacteria > Neisseria)
The steps and any description are KEGG's general ones. This genome's genes are matched to them by orthology.
Class: Metabolism > Metabolism of other amino acids

Reactions:
L-Asparagine => L-Aspartate. L-Asparagine + H2O <=> L-Aspartate + Ammonia (R00485, EC 3.5.1.1). Catalysed by L-asparaginase: NMBNZ0533_1667.
3-Cyano-L-alanine => gamma-Glutamyl-beta-cyanoalanine. 3-Cyano-L-alanine + L-Glutamate <=> gamma-Glutamyl-beta-cyanoalanine + H2O (R03970, EC 2.3.2.2). Catalysed by gamma-glutamyltranspeptidase / glutathione hydrolase: ggt (NMBNZ0533_1081).
3-Aminopropiononitrile => gamma-Glutamyl-beta-aminopropiononitrile. 3-Aminopropiononitrile + L-Glutamate <=> gamma-Glutamyl-beta-aminopropiononitrile + H2O (R03971, EC 2.3.2.2). Catalysed by gamma-glutamyltranspeptidase / glutathione hydrolase: ggt.
Glycine <=> L-Serine. 5,10-Methylenetetrahydrofolate + Glycine + H2O <=> Tetrahydrofolate + L-Serine (R00945, EC 2.1.2.1). Catalysed by glycine hydroxymethyltransferase: glyA (NMBNZ0533_1080).
